One subsystem of reconC (gabrielatof/MCF7-Fn-MetabolicModel), a genome-scale metabolic model of Homo sapiens: 4 reactions and 6 genes.

1. L-alanine transaminase, EC 2.6.1.2
   2-oxoglutarate(2-) + L-alanine <=> pyruvate + L-glutamate(1-)  (cytoplasm)
   Genes: GPT2 or GPT
   Evidence: PMID 11863375

2. glutaminase (mitochondrial), EC 3.5.1.2
   H2O + L-glutamine => L-glutamate(1-) + ammonium  (mitochondrion)
   Genes: GLS2 or GLS
   Evidence: PMID 10719215, 12579526

3. glutamate dehydrogenase (NAD) (mitochondrial), EC 1.4.1.3
   H2O + NAD(1-) + L-glutamate(1-) <=> H+ + 2-oxoglutarate(2-) + NADH(2-) + ammonium  (mitochondrion)
   Genes: GLUD1 or GLUD2
   Evidence: PMID 12324473, 3368458

4. glutamate dehydrogenase (NADP), mitochondrial, EC 1.4.1.4
   H2O + NADP(3-) + L-glutamate(1-) <=> H+ + NADPH(4-) + 2-oxoglutarate(2-) + ammonium  (mitochondrion)
   Genes: GLUD1 or GLUD2
   Evidence: PMID 12324473, 3368458

Genes: GPT2, GPT, GLUD1, GLUD2, GLS2, GLS

Subsystem: Glutamate metabolism